bin_9_metaspades (gzampieri/coco_paper): 4 hydroxyphenylacetate catabolism
Organism: an organism or community that the file does not name
5 reactions and 3 genes.
The model file names no subsystems; reactions are grouped by the subsystem or pathway that their identifiers have in BiGG, VMH, KEGG or MetaCyc, so a group may be only a fragment of its pathway.

- FADH2 + O2 + 4-Hydroxyphenylacetate → FAD + H2O + 3-4-Dihydroxyphenylacetate in the cytosol. 4 hydroxyphenylacetate 3 monooxygenase FADH2 (EC 1.14.14.9), no gene assigned.
- O2 + 3-4-Dihydroxyphenylacetate → H+ + 2-Hydroxy-5-carboxymethylmuconate-Semialdehyde in the cytosol. 3 4 dihydroxyphenylacetate 2 3 dioxygenase (EC 1.13.11.15), no gene assigned.
- H+ + 5-Carboxy-2-oxohept-3-enedioate → CO2 + 2-Hydroxyhepta-2-4-dienedioate in the cytosol. 5 carboxy 2 oxohept 3 enedioate decarboxylation, encoded by bin_9_metaspades__71_1.
- H2O + 2-Hydroxyhepta-2-4-dienedioate → 4-Hydroxy-2-ketopimelate in the cytosol. 2hh24dd hydratase, encoded by bin_9_metaspades__9_11.
- 4-Hydroxy-2-ketopimelate → Pyruvate + Succinic semialdehyde in the cytosol. 4h2kpi Lyase (EC 4.1.2.52), encoded by bin_9_metaspades__44_6.

Genes: bin_9_metaspades__9_11, bin_9_metaspades__44_6, bin_9_metaspades__71_1